One subsystem of BiGGr 562_28411, a genome-scale metabolic model of Escherichia coli (genome 562.28411): 26 reactions and 21 genes.
The model file names no subsystems; reactions are grouped by the subsystem or pathway that their identifiers have in BiGG, VMH, KEGG or MetaCyc, so a group may be only a fragment of its pathway.

reaction | equation | compartment | EC | gene rule | PMID
dihydroorotase | (S)-dihydroorotate + H2O ⇌ N-carbamoyl-L-aspartate(2-) + hydron | cytosol | 3.5.2.3 | EKDJFMME_01060 | -
orotidine-5'-phosphate decarboxylase | hydron + orotidine 5'-phosphate(3-) → CO2 + uridine 5'-monophosphate(2-) | cytosol | 4.1.1.23 | EKDJFMME_01283 | -
GMP reductase | guanosine 5'-monophosphate(2-) + 2 hydron + NADPH(4-) → IMP(2-) + NADP(3-) + ammonium | cytosol | 1.7.1.7 | EKDJFMME_00099 | -
IMP cyclohydrolase | H2O + IMP(2-) ⇌ 5-formamido-1-(5-phospho-D-ribosyl)imidazole-4-carboxamide(2-) | cytosol | 2.1.2.3, 3.5.4.10 | EKDJFMME_04009 | -
phosphoribosylaminoimidazolecarboxamide formyltransferase | (6R)-10-formyltetrahydrofolate(2-) + 5-amino-1-(5-phospho-D-ribosyl)imidazole-4-carboxamide(2-) ⇌ 5-formamido-1-(5-phospho-D-ribosyl)imidazole-4-carboxamide(2-) + (6S)-5,6,7,8-tetrahydrofolate(2-) | cytosol | 2.1.2.3 | EKDJFMME_04009 | -
phosphoribosylglycinamide formyltransferase | (6R)-10-formyltetrahydrofolate(2-) + N(1)-(5-phospho-beta-D-ribosyl)glycinamide(1-) ⇌ N(2)-formyl-N(1)-(5-phospho-beta-D-ribosyl)glycinamide(2-) + hydron + (6S)-5,6,7,8-tetrahydrofolate(2-) | cytosol | 2.1.2.2 | EKDJFMME_02510 | -
phosphoribosylformylglycinamidine synthase | ATP(4-) + N(2)-formyl-N(1)-(5-phospho-beta-D-ribosyl)glycinamide(2-) + L-glutamine + H2O → ADP(3-) + 2-formamido-N(1)-(5-O-phosphonato-beta-D-ribosyl)acetamidine + L-glutamate(1-) + hydron + phosphate | cytosol | 6.3.5.3 | EKDJFMME_02568 | -
phosphoribosylglycinamide synthase | ATP(4-) + glycine + 5-phospho-beta-D-ribosylaminium(1-) ⇌ ADP(3-) + N(1)-(5-phospho-beta-D-ribosyl)glycinamide(1-) + hydron + phosphate | cytosol | 6.3.4.13 | EKDJFMME_04008 | -
GAR transformylase-T | ATP(4-) + formate + N(1)-(5-phospho-beta-D-ribosyl)glycinamide(1-) → ADP(3-) + N(2)-formyl-N(1)-(5-phospho-beta-D-ribosyl)glycinamide(2-) + hydron + phosphate | cytosol | 2.1.2, 2.1.2.- | EKDJFMME_01854 | -
IMP dehydrogenase | H2O + IMP(2-) + NAD(1-) → hydron + NADH(2-) + 5'-xanthylate(2-) | cytosol | 1.1.1.205 | EKDJFMME_02519 | -
GMP synthase | ATP(4-) + L-glutamine + H2O + 5'-xanthylate(2-) → adenosine 5'-monophosphate(2-) + L-glutamate(1-) + guanosine 5'-monophosphate(2-) + 2 hydron + diphosphate(3-) | cytosol | 6.3.5.2 | EKDJFMME_02518 | -
adenylsuccinate lyase | N(6)-(1,2-dicarboxylatoethyl)-AMP(4-) ⇌ adenosine 5'-monophosphate(2-) + fumarate(2-) | cytosol | 4.3.2.2 | EKDJFMME_01128 | -
adenylosuccinate lyase | SAICAR(4-) ⇌ 5-amino-1-(5-phospho-D-ribosyl)imidazole-4-carboxamide(2-) + fumarate(2-) | cytosol | 4.3.2.2 | EKDJFMME_01128 | -
Fumarate dependent DHORD | (S)-dihydroorotate + fumarate(2-) → orotate + succinate(2-) | cytosol | 1.3.98.1 | - | -
orotate phosphoribosyltransferase | orotidine 5'-phosphate(3-) + diphosphate(3-) ⇌ orotate + 5-O-phosphonato-alpha-D-ribofuranosyl diphosphate(5-) | cytosol | 2.4.2.10 | EKDJFMME_03644 | -
glutamine phosphoribosyldiphosphate amidotransferase | L-glutamine + H2O + 5-O-phosphonato-alpha-D-ribofuranosyl diphosphate(5-) → L-glutamate(1-) + diphosphate(3-) + 5-phospho-beta-D-ribosylaminium(1-) | cytosol | 2.4.2.14 | EKDJFMME_02319 | -
GMP synthase | ATP(4-) + ammonium + 5'-xanthylate(2-) → adenosine 5'-monophosphate(2-) + guanosine 5'-monophosphate(2-) + 2 hydron + diphosphate(3-) | cytosol | 6.3.5.2 | EKDJFMME_02518 | -
adenylosuccinate synthase | L-aspartate(1-) + GTP(4-) + IMP(2-) → N(6)-(1,2-dicarboxylatoethyl)-AMP(4-) + GDP(3-) + 2 hydron + phosphate | cytosol | 6.3.4.4 | EKDJFMME_04189 | -
dihydroorotic acid (menaquinone-8) | (S)-dihydroorotate + menaquinone-8 → menaquinol-8 + orotate | cytosol | - | EKDJFMME_00944 | -
phosphoribosylaminoimidazole carboxylase (mutase rxn) | 5-amino-1-(5-phosphonato-D-ribosyl)imidazole-4-carboxylate ⇌ 5-carboxylatoamino-1-(5-O-phosphonato-D-ribosyl)imidazole(3-) | cytosol | 5.4.99.18 | EKDJFMME_00519 | -
dihydoorotic acid dehydrogenase (quinone8) | (S)-dihydroorotate + ubiquinone-8 → orotate + ubiquinol-8 | cytosol | - | EKDJFMME_00944 | -
CTP synthase (glutamine) | ATP(4-) + L-glutamine + H2O + UTP(4-) → ADP(3-) + CTP(4-) + L-glutamate(1-) + 2 hydron + phosphate | cytosol | 6.3.4.2 | EKDJFMME_02785 | -
phosphoribosylaminoimidazolesuccinocarboxamide synthase | 5-amino-1-(5-phosphonato-D-ribosyl)imidazole-4-carboxylate + L-aspartate(1-) + ATP(4-) → SAICAR(4-) + ADP(3-) + hydron + phosphate | cytosol | 6.3.2.6 | EKDJFMME_02485 | -
yUMP synthetase | D-ribofuranose 5-phosphate(2-) + uracil ⇌ H2O + pseudouridine 5'-phosphate(2-) | cytosol | - | EKDJFMME_02168 | -
pseudouridine kinase | ATP(4-) + pseudouridine → ADP(3-) + hydron + pseudouridine 5'-phosphate(2-) | cytosol | - | EKDJFMME_02169 | -
Purine Nucleoside Phorphoramidase | N(epsilon)-(5'-guanylyl)-N(alpha)-acetyl-L-lysine methyl ester(1-) + H2O → guanosine 5'-monophosphate(2-) + N(alpha)-acetyl-L-lysine methyl ester(1+) | cytosol | - | EKDJFMME_01100 | -

Subsystem: Purine and Pyrimidine Biosynthesis